A KEGG organism pathway
Organism: Halomonas litopenaei (Prokaryotes > Bacteria > other Gammaproteobacteria > Halomonas)
Projected from a reference pathway through KEGG orthologs, so not all of it need apply to this organism.
Only part of this genome's gene assignments is listed here. (part 3 of 3)

Further reactions:
* GMP <=> Guanosine. GMP + H2O <=> Guanosine + Orthophosphate (R01227, EC 3.1.3.5, 3.1.3.-). Catalysed by 5'/3'-nucleotidase: surE; GMP/IMP 5'-nucleotidase: yrfG.
* N(alpha)-Acetyl-L-2,4-diaminobutyrate <=> L-2,4-Diaminobutanoate. N(alpha)-Acetyl-L-2,4-diaminobutyrate + H2O <=> L-2,4-Diaminobutanoate + Acetate (R09801, EC 3.5.1.125). Catalysed by N2-acetyl-L-2,4-diaminobutanoate deacetylase: doeB (ACS8MR_15905).
* O-Phospho-L-serine <=> L-Serine. O-Phospho-L-serine + H2O <=> L-Serine + Orthophosphate (R00582, EC 3.1.3.3). Catalysed by phosphoserine phosphatase: serB (ACS8MR_04770).
* Chorismate <=> Prephenate (R01715, EC 5.4.99.5). Catalysed by chorismate mutase / prephenate dehydratase: pheA (ACS8MR_09030).
* Prephenate <=> Phenylpyruvate. Prephenate <=> Phenylpyruvate + H2O + CO2 (R01373, EC 4.2.1.51). Catalysed by chorismate mutase / prephenate dehydratase: pheA.
* L-Arogenate <=> L-Phenylalanine. L-Arogenate <=> L-Phenylalanine + H2O + CO2 (R00691, EC 4.2.1.51). Catalysed by chorismate mutase / prephenate dehydratase: pheA.
* 2-Oxoadipate <=> Glutaryl-CoA. 2-Oxoadipate + CoA + NAD+ <=> Glutaryl-CoA + CO2 + NADH + H+ (R01933, EC 1.2.1.-). Catalysed by dihydrolipoyl dehydrogenase: lpdA; 2-oxoglutarate dehydrogenase E2 component (dihydrolipoamide succinyltransferase): odhB.
* Malonyl-[acyl-carrier protein] + Hexadecanoyl-[acp] <=> 3-Oxostearoyl-[acp]. Hexadecanoyl-[acp] + Malonyl-[acyl-carrier protein] <=> 3-Oxostearoyl-[acp] + Acyl-carrier protein + CO2 (R07762, EC 2.3.1.179, 2.3.1.41). Catalysed by 3-oxoacyl-[acyl-carrier-protein] synthase I: fabB; 3-oxoacyl-[acyl-carrier-protein] synthase II: fabF.
* Retinol <=> Retinal. Retinol + NAD+ <=> Retinal + NADH + H+ (R02124, EC 1.1.1.1). Catalysed by S-(hydroxymethyl)glutathione dehydrogenase / alcohol dehydrogenase: ACS8MR_03925.
* Pantetheine 4'-phosphate <=> Dephospho-CoA. Dephospho-CoA + H2O <=> Pantetheine 4'-phosphate + AMP (R03036, EC 3.6.1.9). Catalysed by nucleoside triphosphate diphosphatase: mazG (ACS8MR_08255).
* (S)-3-Hydroxybutanoyl-CoA <=> (R)-3-Hydroxybutanoyl-CoA (R03276, EC 5.1.2.3). Catalysed by 3-hydroxyacyl-CoA dehydrogenase / enoyl-CoA hydratase / 3-hydroxybutyryl-CoA epimerase / enoyl-CoA isomerase: fadB.
* Propanoyl-CoA <=> 2-Methylacetoacetyl-CoA. Propanoyl-CoA + Acetyl-CoA <=> CoA + 2-Methylacetoacetyl-CoA (R00927, EC 2.3.1.16). Catalysed by acetyl-CoA acyltransferase: fadA.
* L-Glutamate <=> L-Glutamine. L-Glutamine + H2O <=> L-Glutamate + Ammonia (R00256, EC 6.3.5.5). Catalysed by carbamoyl-phosphate synthase large subunit: carB; carbamoyl-phosphate synthase small subunit: carA.
* 2-Oxoglutarate <=> L-Glutamate. 2 L-Glutamate + NADP+ <=> L-Glutamine + 2-Oxoglutarate + NADPH + H+ (R00114, EC 1.4.1.13). Catalysed by glutamate synthase (NADPH) large chain: gltB.
* L-Glutamate <=> (S)-1-Pyrroline-5-carboxylate. (S)-1-Pyrroline-5-carboxylate + NAD+ + 2 H2O <=> L-Glutamate + NADH + H+ (R00707, EC 1.2.1.88). Catalysed by RHH-type transcriptional regulator, proline utilization regulon repressor / proline dehydrogenase / delta 1-pyrroline-5-carboxylate dehydrogenase: putA.
* L-erythro-4-Hydroxyglutamate <=> L-1-Pyrroline-3-hydroxy-5-carboxylate. L-1-Pyrroline-3-hydroxy-5-carboxylate + NAD+ + 2 H2O <=> L-erythro-4-Hydroxyglutamate + NADH + H+ (R04444, EC 1.2.1.88). Catalysed by RHH-type transcriptional regulator, proline utilization regulon repressor / proline dehydrogenase / delta 1-pyrroline-5-carboxylate dehydrogenase: putA.
* L-erythro-4-Hydroxyglutamate <=> L-1-Pyrroline-3-hydroxy-5-carboxylate. L-1-Pyrroline-3-hydroxy-5-carboxylate + NADP+ + 2 H2O <=> L-erythro-4-Hydroxyglutamate + NADPH + H+ (R04445, EC 1.2.1.88). Catalysed by RHH-type transcriptional regulator, proline utilization regulon repressor / proline dehydrogenase / delta 1-pyrroline-5-carboxylate dehydrogenase: putA.
* L-erythro-4-Hydroxyglutamate <=> L-4-Hydroxyglutamate semialdehyde. L-erythro-4-Hydroxyglutamate + NADH + H+ <=> L-4-Hydroxyglutamate semialdehyde + NAD+ + H2O (R05051, EC 1.2.1.88). Catalysed by RHH-type transcriptional regulator, proline utilization regulon repressor / proline dehydrogenase / delta 1-pyrroline-5-carboxylate dehydrogenase: putA.
* Glyoxylate <=> Glycolate. Glycolate + Acceptor <=> Glyoxylate + Reduced acceptor (R00476, EC 1.1.99.14). Catalysed by glycolate dehydrogenase FAD-linked subunit: glcD.
* Glycolaldehyde <=> Glycolate. Glycolaldehyde + NAD+ + H2O <=> Glycolate + NADH + H+ (R01333, EC 1.2.1.21). Catalysed by lactaldehyde dehydrogenase / glycolaldehyde dehydrogenase: aldA (ACS8MR_07115).
* Hydroxypyruvate <=> 2-Hydroxy-3-oxopropanoate (R01394, EC 5.3.1.22). Catalysed by hydroxypyruvate isomerase: hyi (ACS8MR_16155).
* Acetaldehyde <=> Acetate. Acetaldehyde + NADP+ + H2O <=> Acetate + NADPH + H+ (R00711, EC 1.2.1.-). Catalysed by aldehyde dehydrogenase: exaC (ACS8MR_16015).
* Methylglyoxal <=> Pyruvate. Methylglyoxal + NAD+ + H2O <=> Pyruvate + NADH + H+ (R00203, EC 1.2.1.22). Catalysed by lactaldehyde dehydrogenase / glycolaldehyde dehydrogenase: aldA.
* Pyruvate <=> Acetyl-CoA. Pyruvate + CoA + NAD+ <=> Acetyl-CoA + CO2 + NADH + H+ (R00209, EC 1.2.1.104). Catalysed by pyruvate dehydrogenase E1 component: aceE (ACS8MR_16685); dihydrolipoyl dehydrogenase: lpdA.
* Pyruvate <=> Acetyl-CoA. Acetyl-CoA + Formate <=> CoA + Pyruvate (R00212, EC 2.3.1.54). Catalysed by formate C-acetyltransferase: pflB (ACS8MR_14850).
* Sulfoacetaldehyde <=> Acetyl phosphate. Sulfoacetaldehyde + Orthophosphate <=> Acetyl phosphate + Sulfite (R05651, EC 2.3.3.15). Catalysed by sulfoacetaldehyde acetyltransferase: xsc (ACS8MR_05710).
* Phosphoenolpyruvate <=> Pyruvate. Nucleoside triphosphate + Pyruvate <=> NDP + Phosphoenolpyruvate (R02320, EC 2.7.1.40). Catalysed by pyruvate kinase: pyk.
* 2-Oxoglutarate <=> Succinyl-CoA. 2-Oxoglutarate + CoA + NAD+ <=> Succinyl-CoA + CO2 + NADH + H+ (R08549, EC 1.2.1.105). Catalysed by dihydrolipoyl dehydrogenase: lpdA; 2-oxoglutarate dehydrogenase E2 component (dihydrolipoamide succinyltransferase): odhB.
* 2-Methylprop-2-enoyl-CoA <=> (S)-3-Hydroxyisobutyryl-CoA. 2-Methylprop-2-enoyl-CoA + H2O <=> (S)-3-Hydroxyisobutyryl-CoA (R04224, EC 4.2.1.17). Catalysed by 3-hydroxyacyl-CoA dehydrogenase / enoyl-CoA hydratase / 3-hydroxybutyryl-CoA epimerase / enoyl-CoA isomerase: fadB.
* (S)-3-Hydroxyisobutyrate <=> (S)-Methylmalonate semialdehyde. (S)-3-Hydroxyisobutyrate + NAD+ <=> (S)-Methylmalonate semialdehyde + NADH + H+ (R05066, EC 1.1.1.31). Catalysed by 3-hydroxyisobutyrate dehydrogenase: mmsB (ACS8MR_09115).
* Itaconate <=> Itaconyl-CoA. ATP + Itaconate + CoA <=> ADP + Orthophosphate + Itaconyl-CoA (R02404, EC 6.2.1.5). Catalysed by succinyl-CoA synthetase alpha subunit: sucD; succinyl-CoA synthetase beta subunit: sucC.
* GTP <=> GMP. GTP + H2O <=> GMP + Diphosphate (R00426, EC 3.6.1.9). Catalysed by nucleoside triphosphate diphosphatase: mazG.
* GTP <=> Guanosine 3'-diphosphate 5'-triphosphate. ATP + GTP <=> AMP + Guanosine 3'-diphosphate 5'-triphosphate (R00429, EC 2.7.6.5). Catalysed by GTP pyrophosphokinase: relA (ACS8MR_08250).
* GDP <=> GTP. GTP + Pyruvate <=> GDP + Phosphoenolpyruvate (R00430, EC 2.7.1.40). Catalysed by pyruvate kinase: pyk.
* Guanine <=> GMP. GMP + Diphosphate <=> Guanine + 5-Phospho-alpha-D-ribose 1-diphosphate (R01229, EC 2.4.2.22). Catalysed by xanthine phosphoribosyltransferase: gpt (ACS8MR_11690).
* Xanthine <=> Xanthosine 5'-phosphate. Xanthosine 5'-phosphate + Diphosphate <=> Xanthine + 5-Phospho-alpha-D-ribose 1-diphosphate (R02142, EC 2.4.2.22). Catalysed by xanthine phosphoribosyltransferase: gpt.
* Xanthosine 5'-phosphate <=> Xanthosine. Xanthosine 5'-phosphate + H2O <=> Xanthosine + Orthophosphate (R02719, EC 3.1.3.5). Catalysed by 5'/3'-nucleotidase: surE.
* Deoxyguanosine <=> dGMP. dGMP + H2O <=> Deoxyguanosine + Orthophosphate (R01968, EC 3.1.3.5). Catalysed by 5'/3'-nucleotidase: surE.
* Tetrahydrofolate <=> 10-Formyltetrahydrofolate. 10-Formyltetrahydrofolate + H2O <=> Formate + Tetrahydrofolate (R00944, EC 3.5.1.10). Catalysed by formyltetrahydrofolate deformylase: purU (ACS8MR_04040), purU (ACS8MR_11595).
* ATP <=> AMP. ATP + H2O <=> AMP + Diphosphate (R00087, EC 3.6.1.9). Catalysed by nucleoside triphosphate diphosphatase: mazG.
* dATP <=> dADP. dATP + Pyruvate <=> dADP + Phosphoenolpyruvate (R01138, EC 2.7.1.40). Catalysed by pyruvate kinase: pyk.
* dAMP <=> Deoxyadenosine. dAMP + H2O <=> Deoxyadenosine + Orthophosphate (R02088, EC 3.1.3.5). Catalysed by 5'/3'-nucleotidase: surE.
* Cob(I)yrinate a,c diamide <=> Adenosyl cobyrinate a,c diamide. Cob(I)yrinate a,c diamide + ATP <=> Adenosyl cobyrinate a,c diamide + Triphosphate (R05220, EC 2.5.1.17). Catalysed by cob(I)alamin adenosyltransferase: cobO.
* 2-Oxobutanoate <=> Propanoyl-CoA. 2-Oxobutanoate + CoA <=> Propanoyl-CoA + Formate (R06987, EC 2.3.1.54). Catalysed by formate C-acetyltransferase: pflB.
* CTP <=> CMP. CTP + H2O <=> CMP + Diphosphate (R00515, EC 3.6.1.9). Catalysed by nucleoside triphosphate diphosphatase: mazG.
* CMP <=> Cytidine. CMP + H2O <=> Cytidine + Orthophosphate (R00511, EC 3.1.3.5). Catalysed by 5'/3'-nucleotidase: surE.
* dCTP <=> dUTP. dCTP + H2O <=> dUTP + Ammonia (R02325, EC 3.5.4.13). Catalysed by dCTP deaminase: dcd (ACS8MR_11805).
* dUDP <=> dUMP. ATP + dUMP <=> ADP + dUDP (R02098, EC 2.7.4.9). Catalysed by dTMP kinase: tmk.
* Uroporphyrinogen I <=> Coproporphyrinogen I. Uroporphyrinogen I <=> Coproporphyrinogen I + 4 CO2 (R04972, EC 4.1.1.37). Catalysed by uroporphyrinogen decarboxylase: hemE.
* UMP <=> UTP. UTP + H2O <=> UMP + Diphosphate (R00662, EC 3.6.1.9). Catalysed by nucleoside triphosphate diphosphatase: mazG.
* UMP <=> Uridine. UMP + H2O <=> Uridine + Orthophosphate (R00963, EC 3.1.3.5). Catalysed by 5'/3'-nucleotidase: surE.
* UMP <=> Uracil. UMP + Diphosphate <=> Uracil + 5-Phospho-alpha-D-ribose 1-diphosphate (R00966, EC 2.4.2.9). Catalysed by uracil phosphoribosyltransferase: upp (ACS8MR_11680).
* Menaquinone <=> Menaquinol. Menaquinone + H+ + NADH <=> Menaquinol + NAD+ (R02964, EC 1.6.5.2). Catalysed by NAD(P)H dehydrogenase (quinone): wrbA (ACS8MR_10350).
* Links Ubiquinol and Ubiquinone. 2 Ubiquinol + Oxygen + 8 H+ <=> 2 Ubiquinone + 2 H2O + 8 H+ (R11335, EC 7.1.1.3). Catalysed by cytochrome o ubiquinol oxidase subunit I: cyoB (ACS8MR_05635).
* UDP-glucose <=> D-Glucose 1-phosphate. UDP-glucose + H2O <=> UMP + D-Glucose 1-phosphate (R00287, EC 3.6.1.9). Catalysed by nucleoside triphosphate diphosphatase: mazG.
* 5-Dehydro-4-deoxy-D-glucarate <=> 2,5-Dioxopentanoate. 5-Dehydro-4-deoxy-D-glucarate <=> 2,5-Dioxopentanoate + H2O + CO2 (R02279, EC 4.2.1.41). Catalysed by 5-dehydro-4-deoxyglucarate dehydratase: kdgD (ACS8MR_05010).
* 3-Hydroxyanthranilate <=> Cinnavalininate. 2 3-Hydroxyanthranilate + 4 Oxygen <=> Cinnavalininate + 2 Superoxide + 2 Hydrogen peroxide + 2 H+ (R02670, EC 1.11.1.6). Catalysed by catalase: katE (ACS8MR_18300).
* Nicotinate D-ribonucleotide <=> Deamino-NAD+. Deamino-NAD+ + H2O <=> AMP + Nicotinate D-ribonucleotide (R03004, EC 3.6.1.9). Catalysed by nucleoside triphosphate diphosphatase: mazG.
* Nicotinate D-ribonucleotide <=> Nicotinate D-ribonucleoside. Nicotinate D-ribonucleotide + H2O <=> Nicotinate D-ribonucleoside + Orthophosphate (R03346, EC 3.1.3.5). Catalysed by 5'/3'-nucleotidase: surE.
* dGDP <=> dGTP. dGTP + Pyruvate <=> dGDP + Phosphoenolpyruvate (R01858, EC 2.7.1.40). Catalysed by pyruvate kinase: pyk.
* Thiamine <=> 5-(2-Hydroxyethyl)-4-methylthiazole + 4-Amino-5-hydroxymethyl-2-methylpyrimidine. Thiamine + H2O <=> 4-Amino-5-hydroxymethyl-2-methylpyrimidine + 5-(2-Hydroxyethyl)-4-methylthiazole + H+ (R02133, EC 3.5.99.2). Catalysed by thiaminase (transcriptional activator TenA): tenA (ACS8MR_05855).
* 4-Amino-5-aminomethyl-2-methylpyrimidine <=> 4-Amino-5-hydroxymethyl-2-methylpyrimidine. 4-Amino-5-aminomethyl-2-methylpyrimidine + H2O <=> 4-Amino-5-hydroxymethyl-2-methylpyrimidine + Ammonia (R09993, EC 3.5.99.2). Catalysed by thiaminase (transcriptional activator TenA): tenA.
* dTTP <=> dTMP. dTTP + H2O <=> dTMP + Diphosphate (R11323, EC 3.6.1.9). Catalysed by nucleoside triphosphate diphosphatase: mazG.
* Thymidine <=> dTMP. dTMP + H2O <=> Thymidine + Orthophosphate (R01569, EC 3.1.3.5). Catalysed by 5'/3'-nucleotidase: surE.
* 3-Hydroxypimeloyl-CoA <=> 3-Oxopimeloyl-CoA. 3-Hydroxypimeloyl-CoA + NAD+ <=> 3-Oxopimeloyl-CoA + NADH + H+ (R05305, EC 1.1.1.35). Catalysed by 3-hydroxyacyl-CoA dehydrogenase / enoyl-CoA hydratase / 3-hydroxybutyryl-CoA epimerase / enoyl-CoA isomerase: fadB.
* 3-Oxopimeloyl-CoA <=> Glutaryl-CoA. 3-Oxopimeloyl-CoA + CoA <=> Glutaryl-CoA + Acetyl-CoA (R05586, EC 2.3.1.16). Catalysed by acetyl-CoA acyltransferase: fadA.
* Urea <=> HCO3-. Urea + 2 H2O <=> HCO3- + 2 Ammonia (R13420, EC 3.5.1.5). Catalysed by urease subunit alpha: ureC (ACS8MR_11865); urease subunit gamma: ureA (ACS8MR_11875).
* O-Acetyl-L-serine <=> S-Sulfo-L-cysteine. O-Acetyl-L-serine + Thiosulfate <=> S-Sulfo-L-cysteine + Acetate (R03132, EC 2.5.1.144). Catalysed by S-sulfo-L-cysteine synthase (O-acetyl-L-serine-dependent): cysM (ACS8MR_08240).
* S-(Hydroxymethyl)glutathione <=> S-Formylglutathione. S-(Hydroxymethyl)glutathione + NAD+ <=> S-Formylglutathione + NADH + H+ (R06983, EC 1.1.1.284). Catalysed by S-(hydroxymethyl)glutathione dehydrogenase / alcohol dehydrogenase: ACS8MR_03925.
* N-Carbamoylputrescine <=> Putrescine. N-Carbamoylputrescine + H2O <=> Putrescine + CO2 + Ammonia (R01152, EC 3.5.1.53). Catalysed by N-carbamoylputrescine amidase: ACS8MR_07920.
* 3,4-Dihydroxymandelaldehyde <=> 3,4-Dihydroxyphenylethyleneglycol. 3,4-Dihydroxyphenylethyleneglycol + NAD+ <=> 3,4-Dihydroxymandelaldehyde + NADH + H+ (R04880, EC 1.1.1.1). Catalysed by S-(hydroxymethyl)glutathione dehydrogenase / alcohol dehydrogenase: ACS8MR_03925; acetaldehyde dehydrogenase / alcohol dehydrogenase: adhE.
* L-Glutamate 5-semialdehyde <=> L-Glutamate. L-Glutamate 5-semialdehyde + NAD+ + H2O <=> L-Glutamate + NADH + H+ (R00245, EC 1.2.1.88). Catalysed by RHH-type transcriptional regulator, proline utilization regulon repressor / proline dehydrogenase / delta 1-pyrroline-5-carboxylate dehydrogenase: putA.
* CDP-diacylglycerol <=> Phosphatidylglycerophosphate. CDP-diacylglycerol + sn-Glycerol 3-phosphate <=> CMP + Phosphatidylglycerophosphate (R01801, EC 2.7.8.5). Catalysed by CDP-diacylglycerol---glycerol-3-phosphate 3-phosphatidyltransferase: pgsA (ACS8MR_11255).
* Glutathione <=> Cys-Gly. Glutathione + H2O <=> Cys-Gly + L-Glutamate (R00494, EC 3.4.19.13). Catalysed by gamma-glutamyltranspeptidase / glutathione hydrolase: ggt (ACS8MR_05990).
* Cys-Gly <=> Glycine + L-Cysteine. Cys-Gly + H2O <=> L-Cysteine + Glycine (R00899, EC 3.4.11.2). Catalysed by aminopeptidase N: pepN (ACS8MR_14920).
* Glutathione <=> (5-L-Glutamyl)-L-amino acid. Glutathione + L-Amino acid <=> Cys-Gly + (5-L-Glutamyl)-L-amino acid (R01262, EC 2.3.2.2). Catalysed by gamma-glutamyltranspeptidase / glutathione hydrolase: ggt.
* R-S-Glutathione <=> R-S-Cysteinylglycine. R-S-Glutathione + H2O <=> R-S-Cysteinylglycine + L-Glutamate (R03916, EC 2.3.2.2). Catalysed by gamma-glutamyltranspeptidase / glutathione hydrolase: ggt.
* R-S-Cysteinylglycine <=> S-Substituted L-cysteine. R-S-Cysteinylglycine + H2O <=> S-Substituted L-cysteine + Glycine (R04951, EC 3.4.11.2). Catalysed by aminopeptidase N: pepN.
* Glutathione disulfide <=> Glutathione. 2 Glutathione + NADP+ <=> Glutathione disulfide + NADPH + H+ (R00115, EC 1.8.1.7). Catalysed by glutathione reductase (NADPH): gorA (ACS8MR_10175).
* Formamide <=> Ammonia. Formamide + H2O <=> Formate + Ammonia (R00524, EC 3.5.1.49). Catalysed by formamidase: fmdA (ACS8MR_18615).
* ITP <=> IMP. ITP + H2O <=> IMP + Diphosphate (R00720, EC 3.6.1.66, 3.6.1.8). Catalysed by nucleoside triphosphate diphosphatase: mazG.
* ITP <=> IDP. ATP + IDP <=> ADP + ITP (R00722, EC 2.7.4.6). Catalysed by nucleoside-diphosphate kinase: ndk.
* Ethanol <=> Acetaldehyde. Ethanol + NAD+ <=> Acetaldehyde + NADH + H+ (R00754, EC 1.1.1.1). Catalysed by S-(hydroxymethyl)glutathione dehydrogenase / alcohol dehydrogenase: ACS8MR_03925; acetaldehyde dehydrogenase / alcohol dehydrogenase: adhE.
* Butanal <=> Butanoyl-CoA. Butanal + CoA + NAD+ <=> Butanoyl-CoA + NADH + H+ (R01172, EC 1.2.1.10). Catalysed by acetaldehyde dehydrogenase / alcohol dehydrogenase: adhE.
* Cob(I)alamin <=> Cobamide coenzyme. ATP + Cob(I)alamin <=> Triphosphate + Cobamide coenzyme (R01492, EC 2.5.1.17). Catalysed by cob(I)alamin adenosyltransferase: cobO.
* Deoxycytidine <=> dCMP. dCMP + H2O <=> Deoxycytidine + Orthophosphate (R01664, EC 3.1.3.5). Catalysed by 5'/3'-nucleotidase: surE.
* O-Acetyl-L-homoserine <=> L-Homoserine. Acetyl-CoA + L-Homoserine <=> CoA + O-Acetyl-L-homoserine (R01776, EC 2.3.1.31). Catalysed by homoserine O-acetyltransferase/O-succinyltransferase: metX.
* (S)-Lactaldehyde <=> (S)-Lactate. (S)-Lactaldehyde + NAD+ + H2O <=> (S)-Lactate + NADH + H+ (R01446, EC 1.2.1.22). Catalysed by lactaldehyde dehydrogenase / glycolaldehyde dehydrogenase: aldA.
* Nicotinamide-beta-riboside <=> Nicotinamide D-ribonucleotide. Nicotinamide D-ribonucleotide + H2O <=> Nicotinamide-beta-riboside + Orthophosphate (R02323, EC 3.1.3.5). Catalysed by 5'/3'-nucleotidase: surE.
* Nicotinamide D-ribonucleotide <=> NAD+. NAD+ + H2O <=> AMP + Nicotinamide D-ribonucleotide (R00103, EC 3.6.1.9). Catalysed by nucleoside triphosphate diphosphatase: mazG.
* L-Rhamnonate <=> 2-Dehydro-3-deoxy-L-rhamnonate. L-Rhamnonate <=> 2-Dehydro-3-deoxy-L-rhamnonate + H2O (R03774, EC 4.2.1.90). Catalysed by L-rhamnonate dehydratase: rhmD (ACS8MR_07090).
* Deoxyuridine <=> dUMP. dUMP + H2O <=> Deoxyuridine + Orthophosphate (R02102, EC 3.1.3.5). Catalysed by 5'/3'-nucleotidase: surE.
* (3R)-3-Hydroxyacyl-[acyl-carrier protein] <=> trans-2,3-Dehydroacyl-[acyl-carrier protein]. (3R)-3-Hydroxyacyl-[acyl-carrier protein] <=> trans-2,3-Dehydroacyl-[acyl-carrier protein] + H2O (R10208, EC 4.2.1.59). Catalysed by 3-hydroxyacyl-[acyl-carrier protein] dehydratase / trans-2-decenoyl-[acyl-carrier protein] isomerase: fabA.
* 3'-AMP <=> Adenosine. 3'-AMP + H2O <=> Adenosine + Orthophosphate (R01562, EC 3.1.3.6). Catalysed by 5'/3'-nucleotidase: surE.
* 3'-UMP <=> Uridine. 3'-UMP + H2O <=> Uridine + Orthophosphate (R01877, EC 3.1.3.6). Catalysed by 5'/3'-nucleotidase: surE.
* Carbamate <=> Carbamoyl phosphate. ATP + Carbamate <=> ADP + Carbamoyl phosphate (R01395, EC 6.3.5.5). Catalysed by carbamoyl-phosphate synthase large subunit: carB; carbamoyl-phosphate synthase small subunit: carA.
* Hydrogen selenide <=> Selenophosphoric acid. ATP + Hydrogen selenide + H2O <=> AMP + Selenophosphoric acid + Orthophosphate (R03595, EC 2.7.9.3). Catalysed by selenide, water dikinase: selD (ACS8MR_01635).
* Phylloquinone <=> Phylloquinol. Phylloquinone + NADH + H+ <=> Phylloquinol + NAD+ (R03816, EC 1.6.5.2). Catalysed by NAD(P)H dehydrogenase (quinone): wrbA.
* Glutaminyl-tRNA <=> L-Glutamyl-tRNA(Gln). Glutaminyl-tRNA + L-Glutamate + Orthophosphate + ADP <=> L-Glutamyl-tRNA(Gln) + L-Glutamine + ATP + H2O (R03905, EC 6.3.5.7). Catalysed by aspartyl-tRNA(Asn)/glutamyl-tRNA(Gln) amidotransferase subunit B: gatB (ACS8MR_12940); aspartyl-tRNA(Asn)/glutamyl-tRNA(Gln) amidotransferase subunit C: gatC (ACS8MR_12930).
* 3'-CMP <=> Cytidine. 3'-CMP + H2O <=> Cytidine + Orthophosphate (R02370, EC 3.1.3.6). Catalysed by 5'/3'-nucleotidase: surE.
* 3-Hydroxyisovaleryl-CoA <=> 3-Methylcrotonyl-CoA. 3-Hydroxyisovaleryl-CoA <=> 3-Methylcrotonyl-CoA + H2O (R04137, EC 4.2.1.17). Catalysed by 3-hydroxyacyl-CoA dehydrogenase / enoyl-CoA hydratase / 3-hydroxybutyryl-CoA epimerase / enoyl-CoA isomerase: fadB.
* (2S,3S)-3-Hydroxy-2-methylbutanoyl-CoA <=> 2-Methylacetoacetyl-CoA. (2S,3S)-3-Hydroxy-2-methylbutanoyl-CoA + NAD+ <=> 2-Methylacetoacetyl-CoA + NADH + H+ (R04203, EC 1.1.1.35). Catalysed by 3-hydroxyacyl-CoA dehydrogenase / enoyl-CoA hydratase / 3-hydroxybutyryl-CoA epimerase / enoyl-CoA isomerase: fadB.
* (2S,3S)-3-Hydroxy-2-methylbutanoyl-CoA <=> 2-Methylbut-2-enoyl-CoA. (2S,3S)-3-Hydroxy-2-methylbutanoyl-CoA <=> 2-Methylbut-2-enoyl-CoA + H2O (R04204, EC 4.2.1.17). Catalysed by 3-hydroxyacyl-CoA dehydrogenase / enoyl-CoA hydratase / 3-hydroxybutyryl-CoA epimerase / enoyl-CoA isomerase: fadB.
* Selenohomocysteine <=> L-Selenomethionine. Selenohomocysteine + 5-Methyltetrahydropteroyltri-L-glutamate <=> L-Selenomethionine + Tetrahydropteroyltri-L-glutamate (R09365, EC 2.1.1.14). Catalysed by 5-methyltetrahydropteroyltriglutamate--homocysteine methyltransferase: metE.
* Guanosine 3'-phosphate <=> Guanosine. Guanosine 3'-phosphate + H2O <=> Guanosine + Orthophosphate (R02148, EC 3.1.3.6). Catalysed by 5'/3'-nucleotidase: surE.
* trans-3-Chloroallyl aldehyde <=> trans-3-Chloro-2-propene-1-ol. trans-3-Chloro-2-propene-1-ol + NAD+ <=> trans-3-Chloroallyl aldehyde + NADH + H+ (R05233, EC 1.1.1.1). Catalysed by S-(hydroxymethyl)glutathione dehydrogenase / alcohol dehydrogenase: ACS8MR_03925; acetaldehyde dehydrogenase / alcohol dehydrogenase: adhE.
* cis-3-Chloroallyl aldehyde <=> cis-3-Chloro-2-propene-1-ol. cis-3-Chloro-2-propene-1-ol + NAD+ <=> cis-3-Chloroallyl aldehyde + NADH + H+ (R05234, EC 1.1.1.1). Catalysed by S-(hydroxymethyl)glutathione dehydrogenase / alcohol dehydrogenase: ACS8MR_03925; acetaldehyde dehydrogenase / alcohol dehydrogenase: adhE.
* (S)-2-Aminobutanoate <=> gamma-L-Glutamyl-L-2-aminobutyrate. ATP + L-Glutamate + (S)-2-Aminobutanoate <=> ADP + Orthophosphate + gamma-L-Glutamyl-L-2-aminobutyrate (R10993, EC 6.3.2.2). Catalysed by glutamate---cysteine ligase: gshA.
* gamma-L-Glutamyl-L-2-aminobutyrate <=> Ophthalmate. ATP + gamma-L-Glutamyl-L-2-aminobutyrate + Glycine <=> ADP + Orthophosphate + Ophthalmate (R10994, EC 6.3.2.3). Catalysed by glutathione synthase: gshB.
* Acyl-[acyl-carrier protein] + Malonyl-[acyl-carrier protein] <=> 3-Oxoacyl-[acyl-carrier protein] + CO2 + Acyl-carrier protein (R02768, EC 2.3.1.179, 2.3.1.41). Catalysed by 3-oxoacyl-[acyl-carrier-protein] synthase I: fabB; 3-oxoacyl-[acyl-carrier-protein] synthase II: fabF.

Other genes on the map:
* ccoO (ACS8MR_03540): cytochrome c oxidase cbb3-type subunit II [K00405]
* atpE (ACS8MR_00010): F-type H+-transporting ATPase subunit c [K02110]
* atpA (ACS8MR_21465): F-type H+/Na+-transporting ATPase subunit alpha [K02111; EC 7.1.2.2, 7.2.2.1]
* atpD (ACS8MR_21455): F-type H+/Na+-transporting ATPase subunit beta [K02112; EC 7.1.2.2, 7.2.2.1]
* atpG (ACS8MR_21460): F-type H+-transporting ATPase subunit gamma [K02115]
* ctaD (ACS8MR_09665): cytochrome c oxidase subunit I [K02274; EC 7.1.1.9]
* coxB (ACS8MR_09660): cytochrome c oxidase subunit II [K02275; EC 7.1.1.9]
* mrdA (ACS8MR_12535): penicillin-binding protein 2 [K05515; EC 3.4.16.4]

Name of this pathway: Metabolic pathways - Halomonas litopenaei
KEGG pathway hlb01100

Modules complete in this genome:
* De novo purine biosynthesis, PRPP + glutamine => IMP (M00048)
* Adenine ribonucleotide biosynthesis, IMP => ADP,ATP (M00049)
* Citrate cycle, first carbon oxidation, oxaloacetate => 2-oxoglutarate (M00010)
* Citrate cycle, second carbon oxidation, 2-oxoglutarate => oxaloacetate (M00011)
* Glyoxylate cycle (M00012)
* Glutathione biosynthesis, glutamate => glutathione (M00118)
* Pentose phosphate pathway, non-oxidative phase, fructose-6P => ribose-5P (M00007)
* Cytochrome c oxidase, prokaryotes (M00155)
* Dissimilatory nitrate reduction, nitrate => ammonia (M00530)
* Isoleucine biosynthesis, threonine => 2-oxobutanoate => isoleucine (M00570)
* F-type ATPase, prokaryotes and chloroplasts (M00157)
* beta-Oxidation (M00087)
* Proline degradation, proline => glutamate (M00970)
* UDP-GlcNAc biosynthesis, prokaryotes, Fru-6P => UDP-GlcNAc (M00909)
